One subsystem of AGORA2 Acinetobacter baumannii WC A 694, a genome-scale metabolic model of Acinetobacter baumannii WC A 694, version 2.01: 22 reactions and 25 genes.

1. homoserine O-trans-acetylase, EC 2.3.1.31
   Acetyl-CoA + L-homoserine <-> O-Acetyl-L-homoserine + CoA  (cytosol)
   Genes: 903925.3.3158.peg
   MetaNetX MNXR3046

2. O-acetylhomoserine (thiol)-lyase, EC 2.5.1.49
   O-Acetyl-L-homoserine + Hydrogen sulfide -> Acetate + H+ + L-homocysteine  (cytosol)
   Genes: 903925.3.1360.peg or 903925.3.487.peg
   MetaNetX MNXR30666

3. O-Acetyl-L-homoserine acetate-lyase, EC 2.5.1.49
   O-Acetyl-L-homoserine + Reduced thioredoxin + thiosulfate(2-) <-> Acetate + H+ + L-homocysteine + Sulfite + Oxidized thioredoxin  (cytosol)
   Genes: ACINWCA694_RS07215 or ACINWCA694_RS11555
   MetaNetX MNXR93985

4. cysteine synthase (Thiosulfate), EC 2.5.1.47
   O-Acetyl-L-serine + Reduced thioredoxin + thiosulfate(2-) <-> Acetate + L-cysteine + H+ + Sulfite + Oxidized thioredoxin  (cytosol)
   Genes: ACINWCA694_RS05355
   MetaNetX MNXR82091

5. Cysteine Desulfhydrase, EC 4.4.1.1
   L-cysteine + H2O -> Hydrogen sulfide + Ammonium + Pyruvate  (cytosol)
   Genes: ACINWCA694_RS10860
   MetaNetX MNXR82085

6. cysteine synthase, EC 2.5.1.47
   O-Acetyl-L-serine + Hydrogen sulfide -> Acetate + L-cysteine + H+  (cytosol)
   Genes: 903925.3.113_5.peg or 903925.3.3279_7.peg
   MetaNetX MNXR30965

7. O-succinylhomoserine lyase (H2S), irreversible, EC 4.2.99.9
   Hydrogen sulfide + O-Succinyl-L-homoserine -> H+ + L-homocysteine + Succinate  (cytosol)
   Genes: ACINWCA694_RS11555 or ACINWCA694_RS07215
   MetaNetX MNXR32404

8. Adenosylhomocysteinase, EC 3.3.1.1
   S-Adenosyl-L-homocysteine + H2O <-> Adenosine + L-homocysteine  (cytosol)
   Genes: ACINWCA694_RS14700
   MetaNetX MNXR578

9. Cystathionine Beta-Synthase, EC 4.2.1.22
   L-homocysteine + L-serine -> L-cystathionine + H2O  (cytosol)
   Genes: 903925.3.113_5.peg or 903925.3.3279_7.peg
   Rhea 10115; KEGG R01290; MetaNetX MNXR97019

10. cystathionine b-lyase, EC 4.4.1.8
   L-cystathionine + H2O -> L-homocysteine + Ammonium + Pyruvate  (cytosol)
   Genes: 903925.3.1222_18.peg
   MetaNetX MNXR93712

11. homocysteine S-methyltransferase, EC 2.1.1.10
   S-Adenosyl-L-methionine + L-homocysteine -> S-Adenosyl-L-homocysteine + H+ + L-methionine  (cytosol)
   Genes: 903925.3.2525.peg
   MetaNetX MNXR2929

12. Methyltransferase, EC 2.1.1.-
   5 Methyltetrahydropteroyltri L glutamate + S-Adenosyl-L-homocysteine + H+ <-> S-Adenosyl-L-methionine + Tetrahydropteroyltri L glutamate  (cytosol)
   Genes: ACINWCA694_RS15365
   MetaNetX MNXR29256

13. S-adenosylhomocysteine nucleosidase reversible, EC 3.2.2.9
   S-Adenosyl-L-homocysteine + H2O <-> Adenine + S-Ribosyl-L-homocysteine  (cytosol)
   Genes: ACINWCA694_RS16270 and ACINWCA694_RS16270
   MetaNetX MNXR579

14. Methionine Adenosyltransferase, EC 2.5.1.6
   ATP + H2O + L-methionine -> S-Adenosyl-L-methionine + phosphate + Diphosphate  (cytosol)
   Genes: ACINWCA694_RS18400
   Rhea 21083; KEGG R00177; MetaNetX MNXR101407

15. L-methionine-S-oxide reductase, reversible, EC 1.8.4.13, 1.8.4.14
   L-Methionine Sulfoxide + Reduced thioredoxin <-> H2O + L-methionine + Oxidized thioredoxin  (cytosol)
   Genes: ACINWCA694_RS20260
   MetaNetX MNXR83306

16. Homocysteine Methyltransferase, EC 2.1.1.10
   L-homocysteine + S-Methyl-L-methionine -> H+ + 2 L-methionine  (cytosol)
   Genes: ACINWCA694_RS17250
   MetaNetX MNXR2930

17. Methionine Synthase, EC 2.1.1.13
   5-Methyltetrahydrofolate + L-homocysteine -> H+ + L-methionine + 5,6,7,8-Tetrahydrofolate  (cytosol)
   Genes: 903925.3.2473.peg
   Rhea 11175; KEGG R00946; MetaNetX MNXR101481

18. 5 methyltetrahydropteroyltriglutamate homocysteine S methyltransferase, EC 2.1.1.14
   5 Methyltetrahydropteroyltri L glutamate + L-homocysteine -> L-methionine + Tetrahydropteroyltri L glutamate  (cytosol)
   Genes: 903925.3.2136_18.peg
   MetaNetX MNXR7613

19. RE3009C
   Phosphoadenosine phosphosulfate + Reduced thioredoxin -> 2 H+ + adenosine 3,5-bismonophosphate(4-) + Sulfite + Oxidized thioredoxin  (cytosol)
   Genes: ACINWCA694_RS05735 and ACINWCA694_RS05735
   MetaNetX MNXR83571

20. Serine acetyltransferase (EC 2.3.1.30)
   Acetyl-CoA + L-serine -> O-Acetyl-L-serine + CoA  (cytosol)
   Genes: 903925.3.2276_3.peg or 903925.3.2391_1.peg or 903925.3.2834_1.peg
   MetaNetX MNXR4808

21. 2-keto-4-methylthiobutyrate transamination, EC 2.6.1.5, 2.6.1.57
   2-keto-4-methylthiobutyrate + L-glutamate -> 2-Oxoglutarate + L-methionine  (cytosol)
   Genes: ACINWCA694_RS12280
   KEGG R07396; MetaNetX MNXR95923

22. L-Serine Ammonia-Lyase Ec:4.3.1.17
   L-serine -> Ammonium + Pyruvate  (cytosol)
   Genes: ACINWCA694_RS10240 and ACINWCA694_RS10240
   MetaNetX MNXR84190

Genes: ACINWCA694_RS15365, ACINWCA694_RS14700, ACINWCA694_RS16270, 903925.3.1360.peg, 903925.3.487.peg, ACINWCA694_RS07215, ACINWCA694_RS11555, ACINWCA694_RS10860, 903925.3.113_5.peg, 903925.3.3279_7.peg, ACINWCA694_RS05355, 903925.3.1222_18.peg, 903925.3.2525.peg, ACINWCA694_RS17250, 903925.3.3158.peg, ACINWCA694_RS18400, 903925.3.2473.peg, ACINWCA694_RS20260, 903925.3.2136_18.peg, ACINWCA694_RS05735, 903925.3.2276_3.peg, 903925.3.2391_1.peg, 903925.3.2834_1.peg, ACINWCA694_RS12280, ACINWCA694_RS10240

Subsystem: Methionine and cysteine metabolism